One subsystem of SRR9222281.asm1 (Gibbons-Lab/2021_microbiome_course_data), a genome-scale metabolic model of an organism or community that the file does not name: 31 reactions and 57 genes.
The model file names no subsystems; reactions are grouped by the subsystem or pathway that their identifiers have in BiGG, VMH, KEGG or MetaCyc, so a group may be only a fragment of its pathway.

1. Phosphoribosylaminoimidazole carboxylase (mutase rxn), EC 5.4.99.18
   5-amino-1-(5-phospho-D-ribosyl)imidazole-4-carboxylate <=> 5-phosphoribosyl-5-carboxyaminoimidazole  (cytosol)
   Genes: k141_1760_2 or k141_40_12

2. Aminoimidazole riboside kinase
   Aminoimidazole-riboside + ATP => ADP + 5-amino-1-(5-phospho-D-ribosyl)imidazole + 3 H+  (cytosol)
   Genes: k141_2025_126

3. Phosphoribosylaminoimidazole carboxylase, EC 6.3.4.18
   5-amino-1-(5-phospho-D-ribosyl)imidazole + ATP + Bicarbonate => 5-phosphoribosyl-5-carboxyaminoimidazole + ADP + H+ + Phosphate  (cytosol)
   Genes: k141_1760_2 or k141_40_11

4. Aspartate carbamoyltransferase, EC 2.1.3.2
   L-Aspartate + Carbamoyl phosphate => N-Carbamoyl-L-aspartate + H+ + Phosphate  (cytosol)
   Genes: k141_1585_60 or k141_2569_1 or k141_2573_6 or k141_259_38 or (k141_1163_1 and k141_2573_6) or (k141_259_37 and k141_259_38)

5. Dihydroorotase, EC 3.5.2.3
   (S)-Dihydroorotate + H2O <=> N-Carbamoyl-L-aspartate + H+  (cytosol)
   Genes: k141_1163_1 or k141_2152_24 or k141_2569_1 or k141_40_1

6. CTP synthase (glutamine), EC 6.3.4.2
   ATP + L-Glutamine + H2O + UTP => ADP + CTP + L-Glutamate + 2 H+ + Phosphate  (cytosol)
   Genes: k141_1483_219 or k141_419_2

7. Dihydoorotic acid dehydrogenase (quinone8)
   (S)-Dihydroorotate + Ubiquinone-8 => Orotate + Ubiquinol-8  (cytosol)
   Genes: k141_2152_123 or k141_2214_3 or (k141_1878_1 and k141_2214_3) or (k141_2214_2 and k141_2214_3)

8. Orotate phosphoribosyltransferase, EC 2.4.2.10
   Orotidine 5'-phosphate + Diphosphate <=> Orotate + 5-Phospho-alpha-D-ribose 1-diphosphate  (cytosol)
   Genes: k141_1436_2 or k141_1654_16

9. Glutamine phosphoribosyldiphosphate amidotransferase, EC 2.4.2.14
   L-Glutamine + H2O + 5-Phospho-alpha-D-ribose 1-diphosphate => L-Glutamate + Diphosphate + 5-Phospho-beta-D-ribosylamine  (cytosol)
   Genes: k141_2025_164

10. Phosphoribosylglycinamide synthase, EC 6.3.4.13
   ATP + Glycine + 5-Phospho-beta-D-ribosylamine <=> ADP + N1-(5-Phospho-D-ribosyl)glycinamide + H+ + Phosphate  (cytosol)
   Genes: k141_1939_1 or k141_2167_2

11. Phosphoribosylglycinamide formyltransferase, EC 2.1.2.2
   10-Formyltetrahydrofolate + N1-(5-Phospho-D-ribosyl)glycinamide <=> N2-Formyl-N1-(5-phospho-D-ribosyl)glycinamide + H+ + 5,6,7,8-Tetrahydrofolate  (cytosol)
   Genes: k141_2025_7 or k141_2031_4 or k141_2167_2 or k141_2288_242

12. Phosphoribosylformylglycinamidine synthase, EC 6.3.5.3
   ATP + N2-Formyl-N1-(5-phospho-D-ribosyl)glycinamide + L-Glutamine + H2O => ADP + 2-(Formamido)-N1-(5-phospho-D-ribosyl)acetamidine + L-Glutamate + 2 H+ + Phosphate  (cytosol)
   Genes: k141_9_110

13. Phosphoribosylaminoimidazole synthase, EC 6.3.3.1
   ATP + 2-(Formamido)-N1-(5-phospho-D-ribosyl)acetamidine => ADP + 5-amino-1-(5-phospho-D-ribosyl)imidazole + H+ + Phosphate  (cytosol)
   Genes: k141_2025_8 or k141_2167_2

14. Phosphoribosylaminoimidazolecarboxamide formyltransferase, EC 2.1.2.3
   10-Formyltetrahydrofolate + 5-Amino-1-(5-Phospho-D-ribosyl)imidazole-4-carboxamide <=> 5-Formamido-1-(5-phospho-D-ribosyl)imidazole-4-carboxamide + 5,6,7,8-Tetrahydrofolate  (cytosol)
   Genes: k141_1430_1 or k141_2167_1

15. IMP cyclohydrolase, EC 2.1.2.3, 3.5.4.10
   H2O + IMP <=> 5-Formamido-1-(5-phospho-D-ribosyl)imidazole-4-carboxamide  (cytosol)
   Genes: k141_1430_1 or k141_2167_1

16. GAR transformylase-T, EC 2.1.2.-
   ATP + Formate + N1-(5-Phospho-D-ribosyl)glycinamide => ADP + N2-Formyl-N1-(5-phospho-D-ribosyl)glycinamide + H+ + Phosphate  (cytosol)
   Genes: k141_1033_2 or k141_2025_7 or k141_2288_242

17. Dihydroorotic acid (menaquinone-8)
   (S)-Dihydroorotate + Menaquinone 8 => Menaquinol 8 + Orotate  (cytosol)
   Genes: k141_2152_123 or (k141_2214_2 and k141_2214_3)

18. Dihydoorotic acid dehydrogenase  irreversible, EC 1.3.99.11
   (S)-Dihydroorotate + O2 => Hydrogen peroxide + Orotate  (cytosol)
   Genes: k141_2152_123 or k141_2214_2

19. Orotidine-5'-phosphate decarboxylase, EC 4.1.1.23
   H+ + Orotidine 5'-phosphate => CO2 + UMP  (cytosol)
   Genes: k141_1654_16 or k141_1949_2 or k141_233_31

20. Phosphoribosylaminoimidazolesuccinocarboxamide synthase, EC 6.3.2.6
   5-amino-1-(5-phospho-D-ribosyl)imidazole-4-carboxylate + L-Aspartate + ATP => (S)-2-[5-Amino-1-(5-phospho-D-ribosyl)imidazole-4-carboxamido]succinate + ADP + H+ + Phosphate  (cytosol)
   Genes: k141_2025_31 or k141_483_3

21. Adenylosuccinate lyase, EC 4.3.2.2
   (S)-2-[5-Amino-1-(5-phospho-D-ribosyl)imidazole-4-carboxamido]succinate <=> 5-Amino-1-(5-Phospho-D-ribosyl)imidazole-4-carboxamide + Fumarate  (cytosol)
   Genes: k141_1986_1 or k141_236_8

22. Adenylsuccinate lyase, EC 4.3.2.2
   N6-(1,2-Dicarboxyethyl)-AMP <=> AMP + Fumarate  (cytosol)
   Genes: k141_1986_1 or k141_236_8

23. Fumarate dependent DHORD, EC 1.3.98.1
   (S)-Dihydroorotate + Fumarate => Orotate + Succinate  (cytosol)
   Genes: k141_1878_1 or k141_2152_123 or k141_2214_2

24. Pseudouridine kinase
   ATP + Pseudouridine => ADP + H+ + Pseudouridine 5 phosphate  (cytosol)
   Genes: k141_1084_84

25. YUMP synthetase
   Alpha-D-Ribose 5-phosphate + Uracil <=> H2O + Pseudouridine 5 phosphate  (cytosol)
   Genes: k141_103_13 or k141_1084_85 or k141_1585_85 or k141_481_153 or (k141_1084_66 and k141_1531_140 and k141_233_17)

26. Adenylosuccinate synthase, EC 6.3.4.4
   L-Aspartate + GTP + IMP => N6-(1,2-Dicarboxyethyl)-AMP + GDP + 2 H+ + Phosphate  (cytosol)
   Genes: k141_2128_166 or k141_213_1

27. Guanylate kinase  GMPdATP, EC 2.7.4.8
   DATP + GMP <=> DADP + GDP  (cytosol)
   Genes: k141_1654_10

28. GMP reductase, EC 1.7.1.7
   GMP + 2 H+ + Nicotinamide adenine dinucleotide phosphate - reduced => IMP + Nicotinamide adenine dinucleotide phosphate + Ammonium  (cytosol)
   Genes: k141_1585_129

29. IMP dehydrogenase, EC 1.1.1.205
   H2O + IMP + Nicotinamide adenine dinucleotide => H+ + Nicotinamide adenine dinucleotide - reduced + Xanthosine 5'-phosphate  (cytosol)
   Genes: k141_1185_4 or k141_2356_1 or k141_2630_35 or k141_9_57

30. GMP synthase, EC 6.3.5.2
   ATP + Ammonium + Xanthosine 5'-phosphate => AMP + GMP + 2 H+ + Diphosphate  (cytosol)
   Genes: k141_149_6 or k141_1714_2 or k141_9_56

31. GMP synthase, EC 6.3.5.2
   ATP + L-Glutamine + H2O + Xanthosine 5'-phosphate => AMP + L-Glutamate + GMP + 2 H+ + Diphosphate  (cytosol)
   Genes: k141_149_5 or k141_149_6 or k141_1714_2 or k141_9_56

Genes: k141_1986_1, k141_236_8, k141_2128_166, k141_213_1, k141_1430_1, k141_2167_1, k141_1760_2, k141_40_11, k141_40_12, k141_2025_126, k141_1585_60, k141_2569_1, k141_2573_6, k141_259_38, k141_1163_1, k141_259_37, k141_1483_219, k141_419_2, k141_2152_123, k141_2214_3, k141_1878_1, k141_2214_2, k141_2152_24, k141_40_1, k141_2025_7, k141_2031_4, k141_2167_2, k141_2288_242, k141_1033_2, k141_1654_10, k141_2025_164, k141_1585_129, k141_149_6, k141_1714_2, k141_9_56, k141_149_5, k141_1185_4, k141_2356_1, k141_2630_35, k141_9_57, k141_1654_16, k141_1949_2, k141_233_31, k141_1436_2, k141_1939_1, k141_2025_8, k141_2025_31, k141_483_3, k141_9_110, k141_1084_84, k141_103_13, k141_1084_85, k141_1585_85, k141_481_153, k141_1084_66, k141_1531_140, k141_233_17

Subsystem: Purine and Pyrimidine Biosynthesis